MAGs_co_8030 (ParkinsonLab/ChickenGIT_modeling): L-methionine degradation II
Organism: an organism or community that the file does not name
4 reactions and 1 gene.

1. L-methionine methanethiol-lyase (deaminating;2-oxobutanoate-forming), EC 4.4.1.11
   H2O + L-Methionine -> NH3 + MTTL + 2-Oxobutyrate  (cytosol)
   Genes: MAGs_co_8030_fna34_11621_12880

2. Selenomethionine methanethiol-lyase (deaminating), EC 4.4.1.11
   H2O + Selenomethionine <-> NH3 + 2-Oxobutyrate + Methaneselenol  (cytosol)
   Genes: MAGs_co_8030_fna34_11621_12880

3. L-methionine methanethiol-lyase, EC 4.4.1.11
   L-Methionine <-> MTTL + 2-Aminobut-2-enoate  (cytosol)
   Genes: MAGs_co_8030_fna34_11621_12880

4. 2-Aminobut-2-enoate aminohydrolase (spontaneous), EC 4.4.1.11
   H2O + 2-Aminobut-2-enoate -> NH3 + 2-Oxobutyrate  (cytosol)
   Genes: MAGs_co_8030_fna34_11621_12880